Flavonoid, isoflavonoid, and polyphenol metabolism in Salmonella enterica subsp enterica serovar Newport str CVM 33953
Subsystem of AGORA2 Salmonella enterica subsp enterica serovar Newport str CVM 33953, a genome-scale metabolic model of Salmonella enterica subsp enterica serovar Newport str CVM 33953, version 2.01. It holds 22 reactions and 21 genes.

reaction | equation | compartment | EC | gene rule | PMID
AMZMT: S-Adenosyl-L-methionine:zymosterol C-methyltransferase | S-Adenosyl-L-methionine + zymosterol <=> S-Adenosyl-L-homocysteine + Fecosterol + H+ | cytosol | - | WP_000816247.1 or SEEN953_RS25855 | -
CARTNLMT: S-Adenosyl-L-methionine: Cycloartenol Methyltransferase | S-Adenosyl-L-methionine + Cycloartenol <=> 24-Methylenecycloartanol + S-Adenosyl-L-homocysteine + H+ | cytosol | - | SEEN953_RS25855 or WP_000816247.1 | -
CCLYSMT: S-Adenosyl-L-methionine:cytochrome-c-L-lysine N6-methyltransferase | Protein N6,N6-dimethyl-L-lysine + S-Adenosyl-L-methionine <=> Protein N6,N6,N6-trimethyl-L-lysine + S-Adenosyl-L-homocysteine | cytosol | - | SEEN953_RS39040 | -
CLYSMT: S-Adenosyl-L-methionine:calmodulin-L-lysine N6-methyltransferase | S-Adenosyl-L-methionine + Calmodulin L-lysine <=> S-Adenosyl-L-homocysteine + Calmodulin N6-methyl-L-lysine + H+ | cytosol | - | SEEN953_RS39040 | -
MDHHTMT: S-adenosyl-L-methionine:16-methoxy-2,3-dihydro-3-hydroxytabersonine N-methyltransferase | 16-Methoxy-2,3-dihydro-3-hydroxytabersonine + S-Adenosyl-L-methionine <=> S-Adenosyl-L-homocysteine + Deacetoxyvindoline + H+ | cytosol | - | SEEN953_RS45070 or WP_000805487.1 | -
SMTHFMT: S-Adenosyl-L-methionine:5,7,4-trihydroxyflavone 4-O-methyltransferase | S-Adenosyl-L-methionine + Apigenin <=> Acacetin + S-Adenosyl-L-homocysteine + H+ | cytosol | - | SEEN953_RS38070 or WP_000098879.1 | -
HCCOAHCLT: hydroxycinnamoyl-CoA:anthocyanidin 3,5-diglucoside 5-O-glucoside-6-O-hydroxycinnamoyltransferase | Caffeoyl-CoA + Pelargonidin 3,5-di-beta-D-glucoside <=> CoA + H+ + Pelargonidin 3-glucoside 5-caffeoylglucoside | cytosol | - | SEEN953_RS42595 | -
HCCOAHCMLT: hydroxycinnamoyl-CoA:anthocyanidin 3,5-diglucoside 5-O-glucoside-6-O-hydroxycinnamoyltransferase | Caffeoyl-CoA + Delphinidin 3,5-diglucoside <=> CoA + Delphinidin 3-glucoside 5-caffoyl-glucoside + H+ | cytosol | - | SEEN953_RS42595 | -
HCCOAHCT: hydroxycinnamoyl-CoA:anthocyanidin 3,5-diglucoside 5-O-glucoside-6-O-hydroxycinnamoyltransferase | 4-coumaroyl-CoA(4-) + Pelargonidin 3,5-di-beta-D-glucoside <=> Pelargonidin 3-O-beta-D-glucoside 5-O-(6-coumaroyl-beta-D-glucoside) + CoA | cytosol | - | SEEN953_RS42595 | -
HCLCOAHCT: hydroxycinnamoyl-CoA:anthocyanidin 3,5-diglucoside 5-O-glucoside-6-O-hydroxycinnamoyltransferase | 4-coumaroyl-CoA(4-) + Delphinidin 3,5-diglucoside <=> Delphinidin 3-O-beta-D-glucoside 5-O-(6-coumaroyl-beta-D-glucoside) + CoA | cytosol | - | SEEN953_RS42595 | -
HCMLCOAHCLT: hydroxycinnamoyl-CoA:anthocyanidin 3,5-diglucoside 5-O-glucoside-6-O-hydroxycinnamoyltransferase | Caffeoyl-CoA + Cyanin <=> Cyanidin 3-glucoside 5-caffeoylglucoside + CoA + H+ | cytosol | - | SEEN953_RS42595 | -
HCMLCOAHCT: hydroxycinnamoyl-CoA:anthocyanidin 3,5-diglucoside 5-O-glucoside-6-O-hydroxycinnamoyltransferase | 4-coumaroyl-CoA(4-) + Cyanin <=> Cyanidin 3-O-beta-D-glucoside 5-O-(6-coumaroyl-beta-D-glucoside) + CoA | cytosol | - | SEEN953_RS42595 | -
KVTNHHL: Kievitone-hydrate hydro-lyase | Kievitone hydrate <=> H2O + Kievitone | cytosol | - | SEEN953_RS41825 | -
MBFRLAAH: 4-Methylumbelliferyl-acetate acylhydrolase | 4-Methylumbelliferyl acetate + H2O <=> Acetate + H+ + Hymecromone | cytosol | - | SEEN953_RS31865 or WP_000801775.1 | -
MCOAMT: Malonyl-CoA:anthranilate N-malonyltransferase | anthranilate + Malonyl-CoA <=> CoA + N-Malonylanthranilate | cytosol | - | SEEN953_RS44915 or WP_001186673.1 | -
MNDLTOR: (R)-mandelate:NAD+ 2-oxidoreductase | NAD+ + (R)-Mandelate <=> Benzoylformate + H+ + NADH | cytosol | - | WP_000799940.1 or WP_001289143.1 or SEEN953_RS28525 | -
OOR: RCH2NH2:oxygen oxidoreductase(deaminating)(flavin-containing) | H2O + H+ + O2 + RCH2NH2 => Aldehyde + Hydrogen peroxide + Ammonium | cytosol | - | WP_001094307.1 | -
QRCTNOR: quercetin:oxygen 2,3-oxidoreductase (decyclizing) | O2 + Quercetin <=> 2-Protocatechoylphloroglucinolcarboxylate + carbon monoxide | cytosol | - | WP_000639789.1 or WP_000809969.1 | -
RCTRNLOR: (R)-(+)-Citronellal:NAD+ Oxidoreductase | H2O + NAD+ + (R)-(+)-Citronellal <=> Citronellate + 2 H+ + NADH | cytosol | - | SEEN953_RS28525 or WP_000799940.1 or WP_001289143.1 | -
SCTRNLOR: (S)-(-)-Citronellal:NAD+ Oxidoreductase | H2O + NAD+ + (S)-3,7-Dimethyloct-6-enal <=> Citronellate + 2 H+ + NADH | cytosol | - | SEEN953_RS28525 or WP_000799940.1 or WP_001289143.1 | -
VXNTHNNI: violaxanthin-neoxanthin isomerase (epoxide-opening) | Violaxanthin <=> Neoxanthin | cytosol | - | SEEN953_RS39890 or SEEN953_RS24460 | -
VXTHNNXI: violaxanthin-neoxanthin isomerase (epoxide-opening) | 9-cis-Neoxanthin <=> 9-cis-Violaxanthin | cytosol | - | SEEN953_RS39890 or SEEN953_RS24460 | -